Glycolysis / Gluconeogenesis in Tetrapisispora phaffii (strain ATCC 24235 / CBS 4417 / NBRC 1672 / NRRL Y-8282 / UCD 70-5)
Subsystem of Path2Models BMID000000142237, a genome-scale metabolic model of Tetrapisispora phaffii (strain ATCC 24235 / CBS 4417 / NBRC 1672 / NRRL Y-8282 / UCD 70-5). It holds 40 reactions and 39 genes.
The model assigns no subsystems; reactions are grouped by the KEGG pathway of their KEGG reaction, so a group may be only a fragment of its pathway. Arrows are two-way because the pipeline did not curate directions.

1. D-fructose-1,6-bisphosphate D-glyceraldehyde-3-phosphate-lyase (glycerone-phosphate-forming), EC 4.1.2.13
   D-fructofuranose 1,6-bisphosphate(4-) ⇌ D-glyceraldehyde 3-phosphate + glycerone phosphate  (intracellular)
   Genes: TPHA0N01360
   KEGG R01068, R01070

2. D-glyceraldehyde-3-phosphate:NAD+ oxidoreductase (phosphorylating), EC 1.2.1.12, 1.2.1.13, 1.2.1.59
   H(+) + NADH(2-) + 3-phosphonato-D-glyceroyl phosphate(4-) ⇌ D-glyceraldehyde 3-phosphate + NAD(+) + phosphate  (intracellular)
   Genes: TPHA0A04720
   KEGG R01061

3. D-glyceraldehyde-3-phosphate aldose-ketose-isomerase, EC 5.3.1.1
   glycerone phosphate ⇌ D-glyceraldehyde 3-phosphate  (intracellular)
   Genes: TPI1
   KEGG R01015

4. D-glyceraldehyde-3-phosphate:NADP+ oxidoreductase (phosphorylating), EC 1.2.1.13, 1.2.1.59
   H(+) + 3-phosphonato-D-glyceroyl phosphate(4-) + NADPH ⇌ NADP(+) + D-glyceraldehyde 3-phosphate + phosphate  (intracellular)
   Genes: TPHA0A04720
   KEGG R01063

5. Acetaldehyde:NADP+ oxidoreductase, EC 1.2.1.3, 1.2.1.4, 1.2.1.5
   H2O + NADP(+) + acetaldehyde ⇌ 2 H(+) + acetate + NADPH  (intracellular)
   Genes: ALD4
   KEGG R00711

6. Acetaldehyde:NAD+ oxidoreductase, EC 1.17.1.4, 1.2.1.18, 1.2.1.19, 1.2.1.21, 1.2.1.22, 1.2.1.24, 1.2.1.28, 1.2.1.3, 1.2.1.31, 1.2.1.32, 1.2.1.36, 1.2.1.39, 1.2.1.41, 1.2.1.46, 1.2.1.47, 1.2.1.48, 1.2.1.5, 1.2.1.69, 1.2.1.8, 1.5.1.12
   H2O + acetaldehyde + NAD(+) ⇌ 2 H(+) + NADH(2-) + acetate  (intracellular)
   Genes: ALD4
   KEGG R00710

7. Acetate:CoA ligase (AMP-forming), EC 6.2.1.1
   diphosphate(3-) + AMP + acetyl-CoA(4-) ⇌ CoA + acetate + ATP  (intracellular)
   Genes: ACS2 or ACS1
   KEGG R00235

8. Acetate:CoA ligase (ADP-forming), EC 6.2.1.13
   CoA + acetate + ATP ⇌ acetyl-CoA(4-) + ADP + phosphate  (intracellular)
   Genes: ACS2 or ACS1
   KEGG R00229

9. acetyl-CoA:enzyme N6-(dihydrolipoyl)lysine S-acetyltransferase, EC 2.3.1.12
   dihydrolipoylprotein + acetyl-CoA(4-) ⇌ CoA + [Dihydrolipoyllysine-residue acetyltransferase] S-acetyldihydrolipoyllysine  (intracellular)
   Genes: LAT1 or PDA1 or PDB1 or LPD1
   KEGG R02569

10. R03270, EC 1.2.4.1
   H(+) + [Dihydrolipoyllysine-residue acetyltransferase] S-acetyldihydrolipoyllysine + Thiamine diphosphate ⇌ 2-Hydroxyethyl-ThPP + Enzyme N6-(lipoyl)lysine  (intracellular)
   Genes: PDA1 or PDB1 or LPD1 or LAT1
   KEGG R03270

11. pyruvate:thiamin diphosphate acetaldehydetransferase (decarboxylating), EC 1.2.4.1, 2.2.1.6, 4.1.1.1
   H(+) + H(+) + pyruvate + Thiamine diphosphate ⇌ CO(2) + 2-Hydroxyethyl-ThPP  (intracellular)
   Genes: PDA1 or PDB1 or TPHA0G02440 or TPHA0G02885 or ILV6 or LPD1 or LAT1
   KEGG R00014

12. ATP:oxaloacetate carboxy-lyase (transphosphorylating;phosphoenolpyruvate-forming), EC 4.1.1.49
   CO(2) + ADP + phosphoenolpyruvate ⇌ ATP + oxaloacetate  (intracellular)
   Genes: PCK1
   KEGG R00341

13. GTP:oxaloacetate carboxy-lyase (adding GTP;phosphoenolpyruvate-forming), EC 4.1.1.32
   H(+) + oxaloacetate + GTP ⇌ CO(2) + GDP(2-) + phosphoenolpyruvate  (intracellular)
   Genes: PCK1
   KEGG R00431

14. pyruvate:ferredoxin 2-oxidoreductase (CoA-acetylating), EC 1.2.7.-, 1.2.7.1
   H(+) + CO(2) + reduced ferredoxin + acetyl-CoA(4-) ⇌ CoA + oxidized ferredoxin + pyruvate  (intracellular)
   Genes: PDA1 or PDB1 or LPD1 or LAT1
   KEGG R01196

15. ATP:pyruvate 2-O-phosphotransferase, EC 2.7.1.40
   pyruvate + ATP ⇌ H(+) + ADP + phosphoenolpyruvate  (intracellular)
   Genes: PYK2 or YNK1
   KEGG R00200

16. 2-phospho-D-glycerate hydro-lyase (phosphoenolpyruvate-forming), EC 4.2.1.11
   H2O + phosphoenolpyruvate ⇌ 2-phospho-D-glycerate  (intracellular)
   Genes: TPHA0H01210
   KEGG R00658

17. 2-Phospho-D-glycerate 2,3-phosphomutase, EC 5.4.2.1, 5.4.2.4
   3-phospho-D-glycerate ⇌ 2-phospho-D-glycerate  (intracellular)
   Genes: SHB17 or GPM1 or TPHA0G01300 or GPM3
   KEGG R01518

18. ITP:oxaloacetate carboxy-lyase (adding ITP; phosphoenolpyruvate-forming), EC 4.1.1.32, 4.1.1.49
   H(+) + CO(2) + phosphoenolpyruvate + IDP ⇌ ITP(3-) + oxaloacetate  (intracellular)
   Genes: PCK1
   KEGG R00726

19. (S)-Lactate:NAD+ oxidoreductase, EC 1.1.1.27
   H(+) + NADH(2-) + pyruvate ⇌ (S)-lactate + NAD(+)  (intracellular)
   Genes: CYB2
   KEGG R00703

20. ethanol:NAD+ oxidoreductase, EC 1.1.1.1, 1.1.1.6, 1.1.1.71, 1.1.1.78
   H(+) + NADH(2-) + acetaldehyde ⇌ ethanol + NAD(+)  (intracellular)
   Genes: SFA1 or ADH3 or ADH5
   KEGG R00754

21. Ethanol:NADP+ oxidoreductase, EC 1.1.1.1, 1.1.1.184, 1.1.1.191, 1.1.1.2, 1.1.1.21, 1.1.1.215, 1.1.1.263, 1.1.1.265, 1.1.1.283, 1.1.1.71, 1.1.1.72, 1.1.1.79, 1.1.1.91
   H(+) + NADPH + acetaldehyde ⇌ ethanol + NADP(+)  (intracellular)
   Genes: SFA1 or ADH3 or ADH5
   KEGG R00746

22. ethanol:cytochrome c oxidoreductase, EC 1.1.2.8
   2 H(+) + 2 ferrocytochrome c + acetaldehyde ⇌ 2 ferricytochrome c + ethanol  (intracellular)
   Genes: SFA1 or ADH3 or ADH5
   KEGG R05198

23. ethanol:cytochrome c oxidoreductase, EC 1.1.2.7
   2 H(+) + 2 a reduced cytochrome cL + acetaldehyde ⇌ ethanol + 2 Cytochrome cL  (intracellular)
   Genes: SFA1 or ADH3 or ADH5
   KEGG R09127

24. enzyme N6-(dihydrolipoyl)lysine:NAD+ oxidoreductase, EC 1.8.1.4
   H(+) + NADH(2-) + Enzyme N6-(lipoyl)lysine ⇌ dihydrolipoylprotein + NAD(+)  (intracellular)
   Genes: LPD1 or KGD2 or KGD1 or PDA1 or PDB1 or LAT1
   KEGG R07618

25. ATP:D-fructose-6-phosphate 1-phosphotransferase, EC 2.7.1.11
   H(+) + D-fructofuranose 1,6-bisphosphate(4-) + ADP ⇌ ATP + beta-D-fructofuranose 6-phosphate(2-)  (intracellular)
   Genes: PFK1 or PFK2 or FBP1
   KEGG R00756, R04779

26. D-Fructose-1,6-bisphosphate 1-phosphohydrolase, EC 3.1.3.11
   H2O + D-fructofuranose 1,6-bisphosphate(4-) ⇌ beta-D-fructofuranose 6-phosphate(2-) + phosphate  (intracellular)
   Genes: FBP1 or PFK1 or PFK2
   KEGG R00762, R04780

27. alpha-D-Glucose 6-phosphate ketol-isomerase, EC 5.3.1.9
   beta-D-fructofuranose 6-phosphate(2-) ⇌ alpha-D-glucose 6-phosphate(2-)  (intracellular)
   Genes: PGI1
   KEGG R02740

28. alpha-D-Glucose 1-phosphate 1,6-phosphomutase, EC 5.4.2.10, 5.4.2.2, 5.4.2.5, 5.4.2.6, 5.4.2.8
   alpha-D-glucose 6-phosphate(2-) ⇌ alpha-D-glucose 1-phosphate(2-)  (intracellular)
   Genes: TPHA0G02900 or PRM15
   KEGG R00959

29. alpha-D-Glucose 6-phosphate ketol-isomerase, EC 5.1.3.15, 5.3.1.9
   alpha-D-glucose 6-phosphate(2-) ⇌ beta-D-glucose 6-phosphate(2-)  (intracellular)
   Genes: PGI1 or TPHA0G02530 or TPHA0G02980
   KEGG R02739

30. D-glucose-6-phosphate aldose-ketose-isomerase, EC 5.3.1.9
   beta-D-fructofuranose 6-phosphate(2-) ⇌ beta-D-glucose 6-phosphate(2-)  (intracellular)
   Genes: PGI1
   KEGG R00771, R03321

31. ATP:beta-D-glucose 6-phosphotransferase, EC 2.7.1.1, 2.7.1.2
   H(+) + beta-D-glucose 6-phosphate(2-) + ADP ⇌ beta-D-glucose + ATP  (intracellular)
   Genes: TPHA0B04850 or HXK2
   KEGG R01600

32. D-glucose 1-epimerase, EC 5.1.3.3
   beta-D-glucose ⇌ alpha-D-glucose  (intracellular)
   Genes: GAL10
   KEGG R01602

33. ATP:alpha-D-glucose 6-phosphotransferase, EC 2.7.1.1, 2.7.1.2
   H(+) + alpha-D-glucose 6-phosphate(2-) + ADP ⇌ ATP + alpha-D-glucose  (intracellular)
   Genes: TPHA0B04850 or HXK2
   KEGG R01786

34. alpha-D-Glucose 6-phosphate phosphohydrolase, EC 3.1.3.9
   H2O + alpha-D-glucose 6-phosphate(2-) ⇌ phosphate + alpha-D-glucose  (intracellular)
   Genes: TPHA0B04850 or HXK2
   KEGG R01788

35. Polyphosphate:D-glucose 6-phosphotransferase, EC 2.7.1.63
   an oligophosphate + alpha-D-glucose ⇌ an oligophosphate + alpha-D-glucose 6-phosphate(2-)  (intracellular)
   Genes: TPHA0B04850 or HXK2
   KEGG R02189

36. Polyphosphate:D-glucose 6-phosphotransferase, EC 2.7.1.63
   beta-D-glucose + an oligophosphate ⇌ an oligophosphate + beta-D-glucose 6-phosphate(2-)  (intracellular)
   Genes: TPHA0B04850 or HXK2
   KEGG R02187

37. ADP:D-glucose 6-phosphotransferase, EC 2.7.1.147
   H(+) + AMP + beta-D-glucose 6-phosphate(2-) ⇌ beta-D-glucose + ADP  (intracellular)
   Genes: TPHA0B04850 or HXK2
   KEGG R09086

38. ADP:D-glucose 6-phosphotransferase, EC 2.7.1.147
   H(+) + AMP + alpha-D-glucose 6-phosphate(2-) ⇌ ADP + alpha-D-glucose  (intracellular)
   Genes: TPHA0B04850 or HXK2
   KEGG R09085

39. ADP:D-fructose-6-phosphate 1-phosphotransferase, EC 2.7.1.146
   H(+) + AMP + D-fructofuranose 1,6-bisphosphate(4-) ⇌ ADP + beta-D-fructofuranose 6-phosphate(2-)  (intracellular)
   Genes: PFK1 or FBP1 or PFK2
   KEGG R05805, R09084

40. ATP:3-phospho-D-glycerate 1-phosphotransferase, EC 2.7.2.3
   3-phosphonato-D-glyceroyl phosphate(4-) + ADP ⇌ 3-phospho-D-glycerate + ATP  (intracellular)
   Genes: PGK1
   KEGG R01512

Genes: TPHA0N01360, ALD4, SFA1, ADH3, ADH5, PDA1, PDB1, TPHA0G02440, TPHA0G02885, ILV6, LPD1, LAT1, PYK2, YNK1, TPHA0H01210, SHB17, GPM1, TPHA0G01300, GPM3, TPHA0A04720, TPI1, PFK1, PFK2, FBP1, PGI1, TPHA0G02900, PRM15, TPHA0B04850, HXK2, TPHA0G02530, TPHA0G02980, GAL10, KGD2, KGD1, PGK1, PCK1, ACS2, ACS1, CYB2